One subsystem of 54007.0 (lanl/friendlyNets), a genome-scale metabolic model of Anaerococcus octavius: 7 reactions and 2 genes.
The model file names no subsystems; reactions are grouped by the subsystem or pathway that their identifiers have in BiGG, VMH, KEGG or MetaCyc, so a group may be only a fragment of its pathway.

reaction | equation | compartment | EC | gene rule | PMID
Hexanoyl-CoA:acetyl-CoA C-acyltransferase | Hexanoyl-CoA + Acetyl-CoA <=> 3-Oxooctanoyl-CoA + CoA | cytosol | 2.3.1.16 | WP_101539316.1 | -
Octanoyl-CoA:acetyl-CoA C-acyltransferase | Octanoyl-CoA + Acetyl-CoA <=> 3-Oxodecanoyl-CoA + CoA | cytosol | 2.3.1.16 | WP_101539316.1 or WP_101539316.1 | -
myristoyl-CoA:acetylCoA C-myristoyltransferase | Myristoyl-CoA + Acetyl-CoA <=> 3-Oxopalmitoyl-CoA + CoA | cytosol | 2.3.1.155, 2.3.1.16 | WP_101539316.1 | -
Decanoyl-CoA:acetyl-CoA C-acyltransferase | Decanoyl-CoA + Acetyl-CoA <=> 3-Oxododecanoyl-CoA + CoA | cytosol | 2.3.1.16 | WP_101539316.1 or WP_101539316.1 | -
(S)-Hydroxyhexanoyl-CoA:NAD+ oxidoreductase | (S)-Hydroxyhexanoyl-CoA + NAD <=> 3-Oxohexanoyl-CoA + NADH + H+ | cytosol | 1.1.1.211, 1.1.1.35 | WP_101540515.1 | -
butanoyl-CoA:acetyl-CoA C-butanoyltransferase | Butyryl-CoA + Acetyl-CoA <=> CoA + 3-Oxohexanoyl-CoA | cytosol | 2.3.1.16, 2.3.1.9 | WP_101539316.1 or WP_101539316.1 | -
Lauroyl-CoA:acetyl-CoA C-acyltransferase | Lauroyl-CoA + Acetyl-CoA <=> 3-Oxotetradecanoyl-CoA + CoA | cytosol | 2.3.1.16 | WP_101539316.1 or WP_101539316.1 | -

Genes: WP_101539316.1, WP_101540515.1

Subsystem: Fatty acid elongation